One subsystem of EMBL GEMs Staphylococcus hominis subsp hominis C80, a genome-scale metabolic model of Staphylococcus hominis subsp hominis C80: 4 reactions and 6 genes.
The model file names no subsystems; reactions are grouped by the subsystem or pathway that their identifiers have in BiGG, VMH, KEGG or MetaCyc, so a group may be only a fragment of its pathway.

1. N-Acetylneuraminate pyruvate-lyase, EC 2.5.1.56
   N-Acetyl-D-mannosamine + H2O + Phosphoenolpyruvate → N-Acetylneuraminate + Phosphate  (cytosol)

2. Murein D,D-carboxypeptidase (murein5p3p) (periplasm), EC 3.4.16.4
   H2O + Two linked disacharide pentapeptide and tripeptide murein units (uncrosslinked, middle of chain) → D-Alanine + Two linked disacharide tetrapeptide and tripeptide murein units (uncrosslinked, middle of chain)  (periplasm)
   Genes: WP_002449306.1

3. Murein polymerizing transglycosylase
   2 Undecaprenyl-diphospho-N-acetylmuramoyl-(N-acetylglucosamine)-L-ala-D-glu-meso-2,6-diaminopimeloyl-D-ala-D-ala [cytosol] → 2 H+ [cytosol] + 2 Undecaprenyl diphosphate [cytosol] + Two linked disacharide pentapeptide murein units (uncrosslinked, middle of chain) [periplasm]
   Genes: EGX58_RS09425 or sgtB or EGX58_RS10675 or WP_002455462.1

4. Murein crosslinking transpeptidase 1B:(A2pm->A2pm) (periplasm)
   Two linked disacharide pentapeptide murein units (uncrosslinked, middle of chain) → D-Alanyl-D-alanine + Two disacharide linked murein units, pentapeptide corsslinked tripeptide (A2pm->A2pm) (middle of chain)  (periplasm)
   Genes: WP_002449757.1 or sgtB

Subsystem: Murein Biosynthesis